EMBL GEMs Bacillus jeddahensis JCE: Fatty acid activation
Organism: Bacillus jeddahensis JCE
3 reactions and 3 genes.
The model file names no subsystems; reactions are grouped by the subsystem or pathway that their identifiers have in BiGG, VMH, KEGG or MetaCyc, so a group may be only a fragment of its pathway.

1. Fatty acid  CoA ligase  hexadecanoate (FACOAL160), EC 6.2.1.3
   ATP + CoA + Hexadecanoate (n-C16:0) => AMP + Palmitoyl-CoA (n-C16:0CoA) + Diphosphate  (cytosol)
   Genes: WP_040204472.1 or WP_040207721.1 or WP_040208660.1

2. Fatty acid  CoA ligase  hexadecenoate (FACOAL161)
   ATP + CoA + Hexadecenoate (n-C16:1) => AMP + Hexadecenoyl-CoA (n-C16:1CoA) + Diphosphate  (cytosol)
   Genes: WP_040204472.1 or WP_040207721.1 or WP_040208660.1

3. Fatty acid  CoA ligase  octadecenoate (FACOAL181)
   ATP + CoA + Octadecenoate (n-C18:1) => AMP + Octadecenoyl-CoA (n-C18:1CoA) + Diphosphate  (cytosol)
   Genes: WP_040204472.1 or WP_040207721.1 or WP_040208660.1